Metabolic pathways - Shewanella putrefaciens 200 (part 8 of 8)
KEGG pathway shp01100
Organism: Shewanella putrefaciens 200 (Prokaryotes > Bacteria > other Gammaproteobacteria > Shewanella)
Genes are placed on KEGG's reference pathway by orthology. The organism may not use every step.

[Further reactions]
- Glutathione <=> Cys-Gly. Glutathione + H2O <=> Cys-Gly + L-Glutamate (R00494, EC 3.4.19.13). Catalysed by gamma-glutamyltranspeptidase / glutathione hydrolase: Sput200_1686, Sput200_3358.
- Cys-Gly <=> Glycine + L-Cysteine. Cys-Gly + H2O <=> L-Cysteine + Glycine (R00899, EC 3.4.11.1, 3.4.11.2, 3.4.11.23, 3.4.13.-). Catalysed by leucyl aminopeptidase: Sput200_0894, Sput200_0954, Sput200_1183; aminopeptidase N: Sput200_2224, Sput200_3122; dipeptidase D: Sput200_0953; PepB aminopeptidase: Sput200_3236.
- Glutathione <=> (5-L-Glutamyl)-L-amino acid. Glutathione + L-Amino acid <=> Cys-Gly + (5-L-Glutamyl)-L-amino acid (R01262, EC 2.3.2.2). Catalysed by gamma-glutamyltranspeptidase / glutathione hydrolase: Sput200_1686, Sput200_3358.
- Glutathione <=> R-S-Glutathione. RX + Glutathione <=> Halide + R-S-Glutathione (R03522, EC 2.5.1.18). Catalysed by glutathione S-transferase: Sput200_0232, Sput200_0233, Sput200_0714, Sput200_3363, Sput200_3815, Sput200_4155.
- R-S-Glutathione <=> R-S-Cysteinylglycine. R-S-Glutathione + H2O <=> R-S-Cysteinylglycine + L-Glutamate (R03916, EC 2.3.2.2). Catalysed by gamma-glutamyltranspeptidase / glutathione hydrolase: Sput200_1686, Sput200_3358.
- R-S-Cysteinylglycine <=> S-Substituted L-cysteine. R-S-Cysteinylglycine + H2O <=> S-Substituted L-cysteine + Glycine (R04951, EC 3.4.11.1, 3.4.11.2, 3.4.11.23, 3.4.13.-). Catalysed by leucyl aminopeptidase: Sput200_0894, Sput200_0954, Sput200_1183; aminopeptidase N: Sput200_2224, Sput200_3122; dipeptidase D: Sput200_0953; PepB aminopeptidase: Sput200_3236.
- Glutathione disulfide <=> Glutathione. Hydrogen peroxide + 2 Glutathione <=> Glutathione disulfide + 2 H2O (R00274, EC 1.11.1.9). Catalysed by glutathione peroxidase: Sput200_1306, Sput200_2821.
- Glutathione disulfide <=> Glutathione. 2 Glutathione + ROOH <=> Glutathione disulfide + H2O + ROH (R12578, EC 1.11.1.27). Catalysed by glutaredoxin/glutathione-dependent peroxiredoxin: Sput200_0113.
- Tetrathionate <=> Thiosulfate. Tetrathionate + 2 e- <=> 2 Thiosulfate (R10150). Catalysed by tetrathionate reductase subunit A: Sput200_0593; tetrathionate reductase subunit B: Sput200_0595; tetrathionate reductase subunit C: Sput200_0594.
- Nitroalkane <=> Nitrite. Ethylnitronate + Oxygen + Reduced FMN <=> Acetaldehyde + Nitrite + FMN + H2O (R00025, EC 1.13.12.16). Catalysed by nitronate monooxygenase: Sput200_3500.
- 4-Hydroxy-2-oxoglutarate <=> Glyoxylate. 4-Hydroxy-2-oxoglutarate <=> Pyruvate + Glyoxylate (R00470, EC 4.1.3.42). Catalysed by 2-dehydro-3-deoxyphosphogluconate aldolase / (4S)-4-hydroxy-2-oxoglutarate aldolase: Sput200_2122.
- L-Asparagine <=> L-Aspartate. L-Asparagine + H2O <=> L-Aspartate + Ammonia (R00485, EC 3.5.1.1). Catalysed by L-asparaginase: Sput200_1931; L-asparaginase / beta-aspartyl-peptidase: Sput200_2093.
- L-Asparagine <=> L-Aspartate. ATP + L-Aspartate + L-Glutamine + H2O <=> AMP + Diphosphate + L-Asparagine + L-Glutamate (R00578, EC 6.3.5.4). Catalysed by asparagine synthase (glutamine-hydrolysing): Sput200_1609.
- ITP <=> IDP. ITP + H2O <=> IDP + Orthophosphate (R00719, EC 3.6.1.73). Catalysed by inosine/xanthosine triphosphatase: Sput200_0854.
- ITP <=> IMP. ITP + H2O <=> IMP + Diphosphate (R00720, EC 3.6.1.66). Catalysed by XTP/dITP diphosphohydrolase: Sput200_2829; nucleoside triphosphate diphosphatase: Sput200_2897.
- ITP <=> IDP. ATP + IDP <=> ADP + ITP (R00722, EC 2.7.4.6). Catalysed by nucleoside-diphosphate kinase: Sput200_1868.
- Ethanol <=> Acetaldehyde. Ethanol + NAD+ <=> Acetaldehyde + NADH + H+ (R00754, EC 1.1.1.1). Catalysed by S-(hydroxymethyl)glutathione dehydrogenase / alcohol dehydrogenase: Sput200_1836; acetaldehyde dehydrogenase / alcohol dehydrogenase: Sput200_2181; alcohol dehydrogenase: Sput200_1252.
- D-Ribose <=> D-Ribose 5-phosphate. ATP + D-Ribose <=> ADP + D-Ribose 5-phosphate (R01051, EC 2.7.1.15). Catalysed by ribokinase: Sput200_3313.
- ADP-ribose <=> D-Ribose 5-phosphate. ADP-ribose + H2O <=> AMP + D-Ribose 5-phosphate (R01054, EC 3.6.1.13, 3.6.1.-). Catalysed by ADP-ribose diphosphatase: Sput200_0698; ADP compounds hydrolase: Sput200_0407.
- Butanal <=> Butanoyl-CoA. Butanal + CoA + NAD+ <=> Butanoyl-CoA + NADH + H+ (R01172, EC 1.2.1.10). Catalysed by acetaldehyde dehydrogenase / alcohol dehydrogenase: Sput200_2181.
- O-Acetyl-L-homoserine <=> L-Homocysteine. O-Acetyl-L-homoserine + Hydrogen sulfide <=> L-Homocysteine + Acetate (R01287, EC 2.5.1.49). Catalysed by O-acetylhomoserine (thiol)-lyase: Sput200_0929.
- 5-Methylcytosine <=> Thymine. 5-Methylcytosine + H2O <=> Thymine + Ammonia (R01411, EC 3.5.4.1). Catalysed by cytosine/creatinine deaminase: Sput200_1209.
- D-Xylose <=> D-Xylonolactone. D-Xylose + NAD+ <=> D-Xylonolactone + NADH + H+ (R01429, EC 1.1.1.175). Catalysed by D-xylose 1-dehydrogenase: Sput200_1949.
- Cob(I)alamin <=> Cobamide coenzyme. ATP + Cob(I)alamin <=> Triphosphate + Cobamide coenzyme (R01492, EC 2.5.1.17). Catalysed by cob(I)alamin adenosyltransferase: Sput200_3062.
- Deoxycytidine <=> dCMP. dCMP + H2O <=> Deoxycytidine + Orthophosphate (R01664, EC 3.1.3.5, 3.1.3.89, 3.1.3.-). Catalysed by 5'-nucleotidase: Sput200_2798; 5'-nucleotidase: Sput200_1611; 5'/3'-nucleotidase: Sput200_2890; 5'-deoxynucleotidase: Sput200_2120; pyrimidine 5'-nucleotidase: Sput200_3634; 5'-nucleotidase / UDP-sugar diphosphatase: Sput200_2337.
- Pyridoxal <=> Pyridoxamine. Pyridoxamine + H2O + Oxygen <=> Pyridoxal + Ammonia + Hydrogen peroxide (R01710, EC 1.4.3.5). Catalysed by pyridoxamine 5'-phosphate oxidase: Sput200_1668.
- Pyridoxal <=> Pyridoxine. Pyridoxine + Oxygen <=> Pyridoxal + Hydrogen peroxide (R01711, EC 1.4.3.5). Catalysed by pyridoxamine 5'-phosphate oxidase: Sput200_1668.
- (R)-S-Lactoylglutathione <=> (R)-Lactate. (R)-S-Lactoylglutathione + H2O <=> Glutathione + (R)-Lactate (R01736, EC 3.1.2.6). Catalysed by hydroxyacylglutathione hydrolase: Sput200_1811, Sput200_2456.
- O-Acetyl-L-homoserine <=> L-Homoserine. Acetyl-CoA + L-Homoserine <=> CoA + O-Acetyl-L-homoserine (R01776, EC 2.3.1.31). Catalysed by homoserine O-succinyltransferase/O-acetyltransferase: Sput200_1410.
- D-Glucosamine <=> D-Glucosamine 6-phosphate. ATP + D-Glucosamine <=> ADP + D-Glucosamine 6-phosphate (R01961, EC 2.7.1.8). Catalysed by glucosamine kinase: Sput200_1076.
- O-Acetyl-L-homoserine <=> L-Homocysteine. O-Acetyl-L-homoserine + Thiosulfate + Thioredoxin + H+ <=> L-Homocysteine + Sulfite + Thioredoxin disulfide + Acetate (R02026). Catalysed by cystathionine gamma-synthase: Sput200_0547; O-acetylhomoserine (thiol)-lyase: Sput200_0929.
- Mannitol <=> D-Mannitol 1-phosphate. D-Mannitol 1-phosphate + H2O <=> Mannitol + Orthophosphate (R02167, EC 3.1.3.22). Catalysed by mannitol-1-/sugar-/sorbitol-6-/2-deoxyglucose-6-phosphatase: Sput200_3548.
- (S)-Lactaldehyde <=> Methylglyoxal. (S)-Lactaldehyde + NAD+ <=> Methylglyoxal + NADH + H+ (R10715, EC 1.1.1.6). Catalysed by glycerol dehydrogenase: Sput200_3051, Sput200_3826.
- Arachidonate <=> Phosphatidylcholine. Phosphatidylcholine + H2O <=> 1-Acyl-sn-glycero-3-phosphocholine + Arachidonate (R01317, EC 3.1.1.4). Catalysed by phospholipase A1/A2: Sput200_3154.
- Nicotinamide-beta-riboside <=> Nicotinamide. Nicotinamide-beta-riboside + Orthophosphate <=> Nicotinamide + alpha-D-Ribose 1-phosphate (R02294, EC 2.4.2.1). Catalysed by purine-nucleoside phosphorylase: Sput200_1676, Sput200_2962.
- Nicotinamide-beta-riboside <=> Nicotinamide D-ribonucleotide. Nicotinamide D-ribonucleotide + H2O <=> Nicotinamide-beta-riboside + Orthophosphate (R02323, EC 3.1.3.5). Catalysed by 5'-nucleotidase: Sput200_2798; 5'-nucleotidase: Sput200_1611; 5'/3'-nucleotidase: Sput200_2890; 5'-nucleotidase / UDP-sugar diphosphatase: Sput200_2337.
- Nicotinamide D-ribonucleotide <=> NAD+. NAD+ + H2O <=> AMP + Nicotinamide D-ribonucleotide (R00103, EC 3.6.1.9). Catalysed by nucleoside triphosphate diphosphatase: Sput200_2897.
- Nicotinamide D-ribonucleotide <=> NAD+. ATP + Nicotinamide D-ribonucleotide <=> Diphosphate + NAD+ (R00137, EC 2.7.7.18). Catalysed by nicotinate-nucleotide adenylyltransferase: Sput200_3010.
- Nicotinamide D-ribonucleotide <=> Nicotinamide. Nicotinamide D-ribonucleotide + Diphosphate <=> Nicotinamide + 5-Phospho-alpha-D-ribose 1-diphosphate (R01271, EC 2.4.2.12). Catalysed by nicotinamide phosphoribosyltransferase: Sput200_2352.
- Nicotinamide D-ribonucleotide <=> Nicotinate D-ribonucleotide. Nicotinamide D-ribonucleotide + H2O <=> Nicotinate D-ribonucleotide + Ammonia (R02322, EC 3.5.1.42). Catalysed by nicotinamide-nucleotide amidase: Sput200_4033.
- Deoxycytidine <=> Deoxyuridine. Deoxycytidine + H2O <=> Deoxyuridine + Ammonia (R02485, EC 3.5.4.5). Catalysed by cytidine deaminase: Sput200_1585.
- Deoxyuridine <=> dUMP. ATP + Deoxyuridine <=> ADP + dUMP (R02099, EC 2.7.1.21). Catalysed by thymidine kinase: Sput200_2535.
- Deoxyuridine <=> dUMP. dUMP + H2O <=> Deoxyuridine + Orthophosphate (R02102, EC 3.1.3.5, 3.1.3.89, 3.1.3.-). Catalysed by 5'-nucleotidase: Sput200_2798; 5'-nucleotidase: Sput200_1611; 5'/3'-nucleotidase: Sput200_2890; 5'-deoxynucleotidase: Sput200_2120; pyrimidine 5'-nucleotidase: Sput200_3634; 5'-nucleotidase / UDP-sugar diphosphatase: Sput200_2337.
- Deoxyuridine <=> Uracil. Deoxyuridine + Orthophosphate <=> Uracil + 2-Deoxy-D-ribose 1-phosphate (R02484, EC 2.4.2.3, 2.4.2.4, 2.4.2.1). Catalysed by uridine phosphorylase: Sput200_0467; thymidine phosphorylase: Sput200_2964; purine-nucleoside phosphorylase: Sput200_1676, Sput200_2962.
- (R)-S-Lactoylglutathione <=> Methylglyoxal. (R)-S-Lactoylglutathione <=> Glutathione + Methylglyoxal (R02530, EC 4.4.1.5). Catalysed by lactoylglutathione lyase: Sput200_1909.
- beta-D-Fructose 6-phosphate <=> alpha-D-Glucose 6-phosphate. alpha-D-Glucose 6-phosphate <=> beta-D-Fructose 6-phosphate (R02740, EC 5.3.1.9). Catalysed by glucose-6-phosphate isomerase: Sput200_1048.
- 2-Deoxy-D-ribose 1-phosphate <=> 2-Deoxy-D-ribose 5-phosphate (R02749, EC 5.4.2.7). Catalysed by phosphopentomutase: Sput200_2963.
- 2-Deoxy-D-ribose 5-phosphate <=> D-Glyceraldehyde 3-phosphate. 2-Deoxy-D-ribose 5-phosphate <=> D-Glyceraldehyde 3-phosphate + Acetaldehyde (R01066, EC 4.1.2.4). Catalysed by deoxyribose-phosphate aldolase: Sput200_2965.
- 2-Deoxy-D-ribose 5-phosphate <=> Deoxyribose. 2-Deoxy-D-ribose 5-phosphate + ADP <=> Deoxyribose + ATP (R02750, EC 2.7.1.15). Catalysed by ribokinase: Sput200_3313.
- 3-Oxoacyl-[acyl-carrier protein] <=> (3R)-3-Hydroxyacyl-[acyl-carrier protein]. (3R)-3-Hydroxyacyl-[acyl-carrier protein] + NADP+ <=> 3-Oxoacyl-[acyl-carrier protein] + NADPH + H+ (R02767, EC 1.1.1.100). Catalysed by 3-oxoacyl-[acyl-carrier protein] reductase: Sput200_0297, Sput200_1418, Sput200_1599.
- (3R)-3-Hydroxyacyl-[acyl-carrier protein] <=> trans-2,3-Dehydroacyl-[acyl-carrier protein]. (3R)-3-Hydroxyacyl-[acyl-carrier protein] <=> trans-2,3-Dehydroacyl-[acyl-carrier protein] + H2O (R10208, EC 4.2.1.59). Catalysed by 3-hydroxyacyl-[acyl-carrier protein] dehydratase / trans-2-decenoyl-[acyl-carrier protein] isomerase: Sput200_1656; 3-hydroxyacyl-[acyl-carrier-protein] dehydratase: Sput200_1369.
- UDP-N-acetylmuramoyl-L-alanine <=> UDP-N-acetylmuramoyl-L-alanyl-D-glutamate. ATP + UDP-N-acetylmuramoyl-L-alanine + D-Glutamate <=> ADP + Orthophosphate + UDP-N-acetylmuramoyl-L-alanyl-D-glutamate (R02783, EC 6.3.2.9). Catalysed by UDP-N-acetylmuramoylalanine--D-glutamate ligase: Sput200_0353.
- UDP-N-acetylmuramoyl-L-alanyl-gamma-D-glutamyl-L-lysine <=> UDPMurNAc(oyl-L-Ala-D-gamma-Glu-L-Lys-D-Ala-D-Ala). ATP + UDP-N-acetylmuramoyl-L-alanyl-gamma-D-glutamyl-L-lysine + D-Alanyl-D-alanine <=> ADP + Orthophosphate + UDPMurNAc(oyl-L-Ala-D-gamma-Glu-L-Lys-D-Ala-D-Ala) (R04573, EC 6.3.2.10). Catalysed by UDP-N-acetylmuramoyl-tripeptide--D-alanyl-D-alanine ligase: Sput200_0351.
- UDPMurNAc(oyl-L-Ala-D-gamma-Glu-L-Lys-D-Ala-D-Ala) <=> MurAc(oyl-L-Ala-D-gamma-Glu-L-Lys-D-Ala-D-Ala)-diphospho-undecaprenol. UDPMurNAc(oyl-L-Ala-D-gamma-Glu-L-Lys-D-Ala-D-Ala) + di-trans,poly-cis-Undecaprenyl phosphate <=> UMP + MurAc(oyl-L-Ala-D-gamma-Glu-L-Lys-D-Ala-D-Ala)-diphospho-undecaprenol (R05629, EC 2.7.8.13). Catalysed by phospho-N-acetylmuramoyl-pentapeptide-transferase: Sput200_0352.
- MurAc(oyl-L-Ala-D-gamma-Glu-L-Lys-D-Ala-D-Ala)-diphospho-undecaprenol <=> Undecaprenyl-diphospho-N-acetylmuramoyl-(N-acetylglucosamine)-L-alanyl-gamma-D-glutamyl-L-lysyl-D-alanyl-D-alanine. MurAc(oyl-L-Ala-D-gamma-Glu-L-Lys-D-Ala-D-Ala)-diphospho-undecaprenol + UDP-N-acetyl-alpha-D-glucosamine <=> Undecaprenyl-diphospho-N-acetylmuramoyl-(N-acetylglucosamine)-L-alanyl-gamma-D-glutamyl-L-lysyl-D-alanyl-D-alanine + UDP (R05662, EC 2.4.1.227). Catalysed by UDP-N-acetylglucosamine--N-acetylmuramyl-(pentapeptide) pyrophosphoryl-undecaprenol N-acetylglucosamine transferase: Sput200_0355.
- XTP <=> Xanthosine 5'-phosphate. XTP + H2O <=> Xanthosine 5'-phosphate + Diphosphate (R02720, EC 3.6.1.66). Catalysed by XTP/dITP diphosphohydrolase: Sput200_2829.
- Pantetheine <=> Pantetheine 4'-phosphate. ATP + Pantetheine <=> ADP + Pantetheine 4'-phosphate (R02971, EC 2.7.1.33). Catalysed by type I pantothenate kinase: Sput200_0150.
- Leukotriene B4 <=> Leukotriene A4. Leukotriene A4 + H2O <=> Leukotriene B4 (R03057, EC 3.3.2.6). Catalysed by leukotriene-A4 hydrolase: Sput200_1305, Sput200_2340.
- UDP-N-acetylmuramoyl-L-alanine <=> UDP-N-acetylmuramate. ATP + UDP-N-acetylmuramate + L-Alanine <=> ADP + Orthophosphate + UDP-N-acetylmuramoyl-L-alanine (R03193, EC 6.3.2.8). Catalysed by UDP-N-acetylmuramate--alanine ligase: Sput200_0356.
- O-Acetyl-L-homoserine <=> L-Cystathionine. O-Acetyl-L-homoserine + L-Cysteine <=> L-Cystathionine + Acetate (R03217, EC 2.5.1.48). Catalysed by cystathionine gamma-synthase: Sput200_0547.
- 2',3'-Cyclic AMP <=> 3'-AMP. 2',3'-Cyclic AMP + H2O <=> 3'-AMP (R03537, EC 3.1.4.16). Catalysed by 2',3'-cyclic-nucleotide 2'-phosphodiesterase / 3'-nucleotidase: Sput200_1628.
- 3'-AMP <=> Adenosine. 3'-AMP + H2O <=> Adenosine + Orthophosphate (R01562, EC 3.1.3.6). Catalysed by 2',3'-cyclic-nucleotide 2'-phosphodiesterase / 3'-nucleotidase: Sput200_1628; 5'/3'-nucleotidase: Sput200_2890.
- 2',3'-Cyclic UMP <=> 3'-UMP. 2',3'-Cyclic UMP + H2O <=> 3'-UMP (R03538, EC 3.1.4.16). Catalysed by 2',3'-cyclic-nucleotide 2'-phosphodiesterase / 3'-nucleotidase: Sput200_1628.
- 3'-UMP <=> Uridine. 3'-UMP + H2O <=> Uridine + Orthophosphate (R01877, EC 3.1.3.6). Catalysed by 2',3'-cyclic-nucleotide 2'-phosphodiesterase / 3'-nucleotidase: Sput200_1628; 5'/3'-nucleotidase: Sput200_2890.
- Carbamate <=> Carbamoyl phosphate. ATP + Carbamate <=> ADP + Carbamoyl phosphate (R01395, EC 6.3.5.5). Catalysed by carbamoyl-phosphate synthase large subunit: Sput200_3044; carbamoyl-phosphate synthase small subunit: Sput200_3045.
- L-Selenocysteine <=> L-Alanine + Hydrogen selenide. L-Selenocysteine + Reduced acceptor <=> Hydrogen selenide + L-Alanine + Acceptor (R03599, EC 4.4.1.16). Catalysed by cysteine desulfurase / selenocysteine lyase: Sput200_0831.
- Hydrogen selenide <=> Selenophosphoric acid. ATP + Hydrogen selenide + H2O <=> AMP + Selenophosphoric acid + Orthophosphate (R03595, EC 2.7.9.3). Catalysed by selenide, water dikinase: Sput200_0414.
- Linoleate <=> Phosphatidylcholine. Phosphatidylcholine + H2O <=> 1-Acyl-sn-glycero-3-phosphocholine + Linoleate (R07064, EC 3.1.1.4). Catalysed by phospholipase A1/A2: Sput200_3154.
- Glutaminyl-tRNA <=> L-Glutamine. ATP + L-Glutamine + tRNA(Gln) <=> AMP + Diphosphate + Glutaminyl-tRNA (R03652, EC 6.1.1.18). Catalysed by glutaminyl-tRNA synthetase: Sput200_1492.
- 2',3'-Cyclic CMP <=> 3'-CMP. 2',3'-Cyclic CMP + H2O <=> 3'-CMP (R03929, EC 3.1.4.16). Catalysed by 2',3'-cyclic-nucleotide 2'-phosphodiesterase / 3'-nucleotidase: Sput200_1628.
- 3'-CMP <=> Cytidine. 3'-CMP + H2O <=> Cytidine + Orthophosphate (R02370, EC 3.1.3.6). Catalysed by 2',3'-cyclic-nucleotide 2'-phosphodiesterase / 3'-nucleotidase: Sput200_1628; 5'/3'-nucleotidase: Sput200_2890.
- 3-Hydroxyisovaleryl-CoA <=> 3-Methylcrotonyl-CoA. 3-Hydroxyisovaleryl-CoA <=> 3-Methylcrotonyl-CoA + H2O (R04137, EC 4.2.1.17). Catalysed by 3-hydroxyacyl-CoA dehydrogenase / enoyl-CoA hydratase / 3-hydroxybutyryl-CoA epimerase: Sput200_2483; 3-hydroxyacyl-CoA dehydrogenase / enoyl-CoA hydratase / 3-hydroxybutyryl-CoA epimerase / enoyl-CoA isomerase: Sput200_0013.
- Globoside <=> alpha-D-Galactosyl-(1->4)-beta-D-galactosyl-(1->4)-beta-D-glucosyl-(1<->1)-ceramide. alpha-D-Galactosyl-(1->4)-beta-D-galactosyl-(1->4)-beta-D-glucosyl-(1<->1)-ceramide + N-Acetyl-D-galactosamine <=> Globoside + H2O (R04184, EC 3.2.1.52). Catalysed by hexosaminidase: Sput200_1075.
- (2S,3S)-3-Hydroxy-2-methylbutanoyl-CoA <=> 2-Methylacetoacetyl-CoA. (2S,3S)-3-Hydroxy-2-methylbutanoyl-CoA + NAD+ <=> 2-Methylacetoacetyl-CoA + NADH + H+ (R04203, EC 1.1.1.35). Catalysed by 3-hydroxyacyl-CoA dehydrogenase / enoyl-CoA hydratase / 3-hydroxybutyryl-CoA epimerase: Sput200_2483; 3-hydroxyacyl-CoA dehydrogenase / enoyl-CoA hydratase / 3-hydroxybutyryl-CoA epimerase / enoyl-CoA isomerase: Sput200_0013.
- (2S,3S)-3-Hydroxy-2-methylbutanoyl-CoA <=> 2-Methylbut-2-enoyl-CoA. (2S,3S)-3-Hydroxy-2-methylbutanoyl-CoA <=> 2-Methylbut-2-enoyl-CoA + H2O (R04204, EC 4.2.1.17). Catalysed by 3-hydroxyacyl-CoA dehydrogenase / enoyl-CoA hydratase / 3-hydroxybutyryl-CoA epimerase: Sput200_2483; 3-hydroxyacyl-CoA dehydrogenase / enoyl-CoA hydratase / 3-hydroxybutyryl-CoA epimerase / enoyl-CoA isomerase: Sput200_0013.
- N-Acetyl-D-galactosaminyl-(N-acetylneuraminyl)-D-galactosyl-D-glucosylceramide <=> GM3. N-Acetyl-D-galactosaminyl-(N-acetylneuraminyl)-D-galactosyl-D-glucosylceramide + H2O <=> GM3 + N-Acetyl-D-galactosamine (R04586, EC 3.2.1.52). Catalysed by hexosaminidase: Sput200_1075.
- L-Selenocysteine <=> L-Selenocystathionine. O-Phosphorylhomoserine + L-Selenocysteine <=> L-Selenocystathionine + Orthophosphate (R04944, EC 2.5.1.48). Catalysed by cystathionine gamma-synthase: Sput200_0547.
- L-Selenocystathionine <=> Selenohomocysteine. L-Selenocystathionine + H2O <=> Selenohomocysteine + Ammonia + Pyruvate (R04941, EC 4.4.1.13). Catalysed by cysteine-S-conjugate beta-lyase: Sput200_1762.
- Selenohomocysteine <=> L-Selenomethionine. Selenohomocysteine + 5-Methyltetrahydropteroyltri-L-glutamate <=> L-Selenomethionine + Tetrahydropteroyltri-L-glutamate (R09365, EC 2.1.1.13, 2.1.1.14). Catalysed by 5-methyltetrahydrofolate--homocysteine methyltransferase: Sput200_3070; 5-methyltetrahydropteroyltriglutamate--homocysteine methyltransferase: Sput200_2900, Sput200_3306.
- L-Selenomethionine <=> Methaneselenol. L-Selenomethionine + H2O <=> Methaneselenol + Ammonia + 2-Oxobutanoate (R04770, EC 4.4.1.11). Catalysed by methionine-gamma-lyase: Sput200_0659, Sput200_1519.
- L-Selenomethionine <=> Selenomethionyl-tRNA(Met). ATP + L-Selenomethionine + tRNA(Met) <=> AMP + Diphosphate + Selenomethionyl-tRNA(Met) (R04773, EC 6.1.1.10). Catalysed by methionyl-tRNA synthetase: Sput200_2243.
- L-Selenocysteine <=> L-Selenocystathionine. O-Succinyl-L-homoserine + L-Selenocysteine <=> L-Selenocystathionine + Succinate (R04946, EC 2.5.1.48). Catalysed by cystathionine gamma-synthase: Sput200_0547.
- GA2 <=> Lactosylceramide. GA2 + H2O <=> Lactosylceramide + N-Acetyl-D-galactosamine (R03492, EC 3.2.1.52). Catalysed by hexosaminidase: Sput200_1075.
- 2',3'-Cyclic GMP <=> Guanosine 3'-phosphate. 2',3'-Cyclic GMP + H2O <=> Guanosine 3'-phosphate (R05135, EC 3.1.4.16). Catalysed by 2',3'-cyclic-nucleotide 2'-phosphodiesterase / 3'-nucleotidase: Sput200_1628.
- Guanosine 3'-phosphate <=> Guanosine. Guanosine 3'-phosphate + H2O <=> Guanosine + Orthophosphate (R02148, EC 3.1.3.6). Catalysed by 2',3'-cyclic-nucleotide 2'-phosphodiesterase / 3'-nucleotidase: Sput200_1628; 5'/3'-nucleotidase: Sput200_2890.
- trans-3-Chloroallyl aldehyde <=> trans-3-Chloro-2-propene-1-ol. trans-3-Chloro-2-propene-1-ol + NAD+ <=> trans-3-Chloroallyl aldehyde + NADH + H+ (R05233, EC 1.1.1.1). Catalysed by S-(hydroxymethyl)glutathione dehydrogenase / alcohol dehydrogenase: Sput200_1836; acetaldehyde dehydrogenase / alcohol dehydrogenase: Sput200_2181; alcohol dehydrogenase: Sput200_1252.
- cis-3-Chloroallyl aldehyde <=> cis-3-Chloro-2-propene-1-ol. cis-3-Chloro-2-propene-1-ol + NAD+ <=> cis-3-Chloroallyl aldehyde + NADH + H+ (R05234, EC 1.1.1.1). Catalysed by S-(hydroxymethyl)glutathione dehydrogenase / alcohol dehydrogenase: Sput200_1836; acetaldehyde dehydrogenase / alcohol dehydrogenase: Sput200_2181; alcohol dehydrogenase: Sput200_1252.
- cis-2-Chloro-4-carboxymethylenebut-2-en-1,4-olide <=> 2-Chloromaleylacetate. cis-2-Chloro-4-carboxymethylenebut-2-en-1,4-olide + H2O <=> 2-Chloromaleylacetate (R05511, EC 3.1.1.45). Catalysed by carboxymethylenebutenolidase: Sput200_0900, Sput200_3112.
- Reduced riboflavin <=> Riboflavin. Reduced riboflavin + NADP+ <=> Riboflavin + NADPH + H+ (R05707, EC 1.5.1.41). Catalysed by NAD(P)H-flavin reductase: Sput200_3479.
- L-Allothreonine <=> Glycine. L-Allothreonine <=> Glycine + Acetaldehyde (R06171, EC 4.1.2.48). Catalysed by threonine aldolase: Sput200_2810.
- 1-(1-Alkenyl)-sn-glycero-3-phosphoethanolamine <=> O-1-Alk-1-enyl-2-acyl-sn-glycero-3-phosphoethanolamine. O-1-Alk-1-enyl-2-acyl-sn-glycero-3-phosphoethanolamine + H2O <=> 1-(1-Alkenyl)-sn-glycero-3-phosphoethanolamine + Carboxylate (R07379, EC 3.1.1.4). Catalysed by phospholipase A1/A2: Sput200_3154.
- 4-Fluoromuconolactone <=> 2-Maleylacetate. 4-Fluoromuconolactone + H2O <=> 2-Maleylacetate + Hydrofluoric acid (R08121, EC 3.1.1.45). Catalysed by carboxymethylenebutenolidase: Sput200_0900, Sput200_3112.
- Reduced riboflavin <=> Riboflavin. Reduced riboflavin + NAD+ <=> Riboflavin + NADH + H+ (R09750, EC 1.5.1.41). Catalysed by NAD(P)H-flavin reductase: Sput200_3479.
- Propane-1,2-diol <=> Hydroxyacetone. Propane-1,2-diol + NAD+ <=> Hydroxyacetone + NADH + H+ (R10717, EC 1.1.1.6). Catalysed by glycerol dehydrogenase: Sput200_3051, Sput200_3826.
- (S)-2-Aminobutanoate <=> 2-Oxobutanoate. (S)-2-Aminobutanoate + 2-Oxoglutarate <=> 2-Oxobutanoate + L-Glutamate (R10991, EC 2.6.1.42). Catalysed by branched-chain amino acid aminotransferase: Sput200_3661.
- (S)-2-Aminobutanoate <=> gamma-L-Glutamyl-L-2-aminobutyrate. ATP + L-Glutamate + (S)-2-Aminobutanoate <=> ADP + Orthophosphate + gamma-L-Glutamyl-L-2-aminobutyrate (R10993, EC 6.3.2.2). Catalysed by glutamate---cysteine ligase: Sput200_1035.
- gamma-L-Glutamyl-L-2-aminobutyrate <=> Ophthalmate. ATP + gamma-L-Glutamyl-L-2-aminobutyrate + Glycine <=> ADP + Orthophosphate + Ophthalmate (R10994, EC 6.3.2.3). Catalysed by glutathione synthase: Sput200_3296; glutathione synthase: Sput200_1225.
- H. pylori KDO2-lipid IVA <=> Stearoyl-KDO2-lipid IVA. Octadecanoyl-[acyl-carrier protein] + H. pylori KDO2-lipid IVA <=> Stearoyl-KDO2-lipid IVA + Acyl-carrier protein (R12193, EC 2.3.1.-). Catalysed by Kdo2-lipid IVA lauroyltransferase/acyltransferase: Sput200_3179.
- Acyl-[acyl-carrier protein] <=> Acyl phosphate. Acyl-[acyl-carrier protein] + Orthophosphate <=> Acyl phosphate + Acyl-carrier protein (R12240, EC 2.3.1.274). Catalysed by phosphate acyltransferase: Sput200_1596.
- Acyl-[acyl-carrier protein] + Malonyl-[acyl-carrier protein] <=> 3-Oxoacyl-[acyl-carrier protein] + CO2 + Acyl-carrier protein (R02768, EC 2.3.1.179, 2.3.1.41). Catalysed by 3-oxoacyl-[acyl-carrier-protein] synthase I: Sput200_0299, Sput200_2468; 3-oxoacyl-[acyl-carrier-protein] synthase II: Sput200_0296, Sput200_1601.

[Other genes on the map]
- Sput200_2030: cytochrome c oxidase, cbb3-type, subunit I [K00404; EC 7.1.1.9]
- Sput200_2031: cytochrome c oxidase, cbb3-type, subunit II [K00405]
- Sput200_2033: cytochrome c oxidase, cbb3-type, subunit III [K00406]
- Sput200_2032: Cbb3-type cytochrome oxidase component [K00407]
- Sput200_3403: ubiquinol-cytochrome c reductase, FeS subunit, PetA [K00411; EC 7.1.1.8]
- Sput200_3402: ubiquinol-cytochrome c reductase cytochrome b subunit, PetB [K00412]
- Sput200_3401: ubiquinol-cytochrome c reductase cytochrome c1 subunit, PetC [K00413]
- Sput200_2779: CydAB operon, YbgT-like protein [K00424; EC 7.1.1.7]
- Sput200_0415: Stearoyl-CoA 9-desaturase [K00507; EC 1.14.19.1]
- Sput200_4291: ATP synthase F0, A subunit [K02108]
- Sput200_4289: ATP synthase F0, B subunit [K02109]
- Sput200_4290: ATP synthase F0, C subunit [K02110]
- Sput200_4287: ATP synthase F1, alpha subunit [K02111; EC 7.1.2.2, 7.2.2.1]
- Sput200_4285: ATP synthase F1, beta subunit [K02112; EC 7.1.2.2, 7.2.2.1]
- Sput200_4288: ATP synthase F1, delta subunit [K02113]
- Sput200_4284: ATP synthase F1, epsilon subunit [K02114]
- Sput200_4286: ATP synthase F1, gamma subunit [K02115]
- Sput200_0140: cytochrome c oxidase assembly protein CtaG/Cox11 [K02258]
- Sput200_0141: cytochrome c oxidase, subunit I [K02274; EC 7.1.1.9]
- Sput200_0142: cytochrome c oxidase, subunit II [K02275; EC 7.1.1.9]
- Sput200_0139: cytochrome c oxidase subunit III [K02276; EC 7.1.1.9]
- Sput200_0101: cytochrome o ubiquinol oxidase, subunit III [K02299]
- Sput200_0100: cytochrome o ubiquinol oxidase subunit IV [K02300]
- Sput200_0349: Peptidoglycan glycosyltransferase [K03587; EC 3.4.16.4]
- Sput200_3170: monofunctional biosynthetic peptidoglycan transglycosylase [K03814; EC 2.4.99.28]
- Sput200_1072: FAD-dependent pyridine nucleotide-disulfide oxidoreductase [K03885; EC 1.6.5.9]
- Sput200_1250: FAD-dependent pyridine nucleotide-disulfide oxidoreductase [K03885; EC 1.6.5.9]
- Sput200_0587: penicillin-binding protein 1B [K05365; EC 2.4.99.28, 3.4.16.4]
- Sput200_4024: penicillin-binding protein, 1A family [K05366; EC 2.4.99.28, 3.4.16.4]
- Sput200_3013: penicillin-binding protein 2 [K05515; EC 3.4.16.4]
- Sput200_3017: Beta-lactamase [K07258; EC 3.4.16.4]
- Sput200_1976: D-alanyl-D-alanine carboxypeptidase/D-alanyl-D-alanine-endopeptidase [K07259; EC 3.4.16.4, 3.4.21.-]
- Sput200_2942: Sterol-binding domain protein [K24843]

[Modules complete in this genome]
- Valine/isoleucine biosynthesis, pyruvate => valine / 2-oxobutanoate => isoleucine (M00019)
- Serine biosynthesis, glycerate-3P => serine (M00020)
- Cysteine biosynthesis, serine => cysteine (M00021)
- Shikimate pathway, phosphoenolpyruvate + erythrose-4P => chorismate (M00022)
- Tryptophan biosynthesis, chorismate => tryptophan (M00023)
- Phenylalanine biosynthesis, chorismate => phenylpyruvate => phenylalanine (M00024)
- Tyrosine biosynthesis, chorismate => HPP => tyrosine (M00025)
- Riboflavin biosynthesis, plants and bacteria, GTP => riboflavin/FMN/FAD (M00125)
- Tetrahydrofolate biosynthesis, GTP => THF (M00126)
- Fumarate reductase, prokaryotes (M00150)
- Histidine biosynthesis, PRPP => histidine (M00026)
- Thiamine biosynthesis, prokaryotes, AIR (+ DXP/tyrosine) => TMP/TPP (M00127)
- De novo purine biosynthesis, PRPP + glutamine => IMP (M00048)
- Adenine ribonucleotide biosynthesis, IMP => ADP,ATP (M00049)
- Guanine ribonucleotide biosynthesis, IMP => GDP,GTP (M00050)
- Pyrimidine ribonucleotide biosynthesis, UMP => UDP/UTP,CDP/CTP (M00052)
- Cytochrome c oxidase, cbb3-type (M00156)
- Deoxyribonucleotide biosynthesis, ADP/GDP/CDP/UDP => dATP/dGTP/dCTP/dUTP (M00053)
- Leucine degradation, leucine => acetoacetate + acetyl-CoA (M00036)
- beta-Oxidation, acyl-CoA synthesis (M00086)
- KDO2-lipid A biosynthesis, Raetz pathway, LpxL-LpxM type (M00060)
- CMP-KDO biosynthesis, ribulose-5P => CMP-KDO (M00063)
- C1-unit interconversion, prokaryotes (M00140)
- Cytochrome bd ubiquinol oxidase (M00153)
- Tyrosine degradation, tyrosine => homogentisate (M00044)
- Histidine degradation, histidine => N-formiminoglutamate => glutamate (M00045)
- Succinate dehydrogenase, prokaryotes (M00149)
- Citrate cycle, first carbon oxidation, oxaloacetate => 2-oxoglutarate (M00010)
- Citrate cycle, second carbon oxidation, 2-oxoglutarate => oxaloacetate (M00011)
- Glyoxylate cycle (M00012)
- Glycolysis, core module involving three-carbon compounds (M00002)
- Gluconeogenesis, oxaloacetate => fructose-6P (M00003)
- Pentose phosphate pathway (Pentose phosphate cycle) (M00004)
- PRPP biosynthesis, ribose-5P => PRPP (M00005)
- Pentose phosphate pathway, oxidative phase, glucose-6P => ribulose-5P (M00006)
- NAD biosynthesis, aspartate => quinolinate => NAD (M00115)
- Menaquinone biosynthesis, chorismate (+ polyprenyl-PP) => menaquinol (M00116)
- Ubiquinone biosynthesis, prokaryotes, chorismate (+ polyprenyl-PP) => ubiquinol (M00117)
- Glutathione biosynthesis, glutamate => glutathione (M00118)
- Pentose phosphate pathway, non-oxidative phase, fructose-6P => ribose-5P (M00007)
- Entner-Doudoroff pathway, glucose-6P => glyceraldehyde-3P + pyruvate (M00008)
- Citrate cycle (TCA cycle, Krebs cycle) (M00009)
- Proline biosynthesis, glutamate => proline (M00015)
- Lysine biosynthesis, succinyl-DAP pathway, aspartate => lysine (M00016)
- Methionine biosynthesis, aspartate => homoserine => methionine (M00017)
- Threonine biosynthesis, aspartate => homoserine => threonine (M00018)
- Coenzyme A biosynthesis, pantothenate => CoA (M00120)
- Heme biosynthesis, plants and bacteria, glutamate => heme (M00121)
- Cobalamin biosynthesis, cobyrinate a,c-diamide => cobalamin (M00122)
- Biotin biosynthesis, pimeloyl-ACP/CoA => biotin (M00123)
- Pyridoxal phosphate biosynthesis, erythrose-4P => pyridoxal-P (M00124)
- Assimilatory sulfate reduction, sulfate => H2S (M00176)
- Cytochrome bc1 complex respiratory unit (M00151)
- Cytochrome c oxidase, prokaryotes (M00155)
- Glycine cleavage system (M00621)
- Cytochrome o ubiquinol oxidase (M00417)
- Isoleucine biosynthesis, threonine => 2-oxobutanoate => isoleucine (M00570)
- F-type ATPase, prokaryotes and chloroplasts (M00157)
- Phosphate acetyltransferase-acetate kinase pathway, acetyl-CoA => acetate (M00579)
- Leucine biosynthesis, 2-oxoisovalerate => 2-oxoisocaproate (M00432)
- Fatty acid biosynthesis, elongation (M00083)
- CAM (Crassulacean acid metabolism), dark (M00168)
- Pyruvate oxidation, pyruvate => acetyl-CoA (M00307)
- beta-Oxidation (M00087)
- Phosphatidylethanolamine (PE) biosynthesis, PA => PS => PE (M00093)
- Arginine biosynthesis, ornithine => arginine (M00844)
- dTDP-L-Rha biosynthesis, Glc-1P => dTDP-L-Rha (M00793)
- Glycogen biosynthesis, glucose-1P => glycogen/starch (M00854)
- Lipoic acid biosynthesis, plants and bacteria, octanoyl-ACP => dihydrolipoyl-E2/H (M00881)
- Molybdenum cofactor biosynthesis, GTP => molybdenum cofactor (M00880)
- Pyrimidine deoxyribonucleotide biosynthesis, UDP => dTTP (M00938)
- Proline degradation, proline => glutamate (M00970)
- UDP-GlcNAc biosynthesis, prokaryotes, Fru-6P => UDP-GlcNAc (M00909)
- Ubiquinone biosynthesis, O2-independent, prokaryotes, chorismate (+ polyprenyl-PP) => ubiquinol (M00989)
- UDP-MurNAc biosynthesis, Fru-6P => UDP-MurNAc (M00995)
- UDP-GlcA/GalA biosynthesis, UDP-Glc => UDP-GlcA => UDP-GalA (M00999)
- UDP-MurNAc biosynthesis, anhMurNAc => UDP-MurNAc (M00996)
- Methylcitrate cycle (M00982)

[Related pathways]
- Glycolysis / Gluconeogenesis; Citrate cycle (TCA cycle); Pentose phosphate pathway; Pentose and glucuronate interconversions; Fructose and mannose metabolism; Galactose metabolism; Ascorbate and aldarate metabolism; Fatty acid biosynthesis; Fatty acid degradation; Mycolic acid biosynthesis; Ubiquinone and other terpenoid-quinone biosynthesis; Oxidative phosphorylation; Arginine biosynthesis; Purine metabolism; Pyrimidine metabolism; Alanine, aspartate and glutamate metabolism; Glycine, serine and threonine metabolism; Monobactam biosynthesis; Cysteine and methionine metabolism; Valine, leucine and isoleucine degradation; Valine, leucine and isoleucine biosynthesis; Lysine biosynthesis; Lysine degradation; Arginine and proline metabolism; Carbapenem biosynthesis; Histidine metabolism; Tyrosine metabolism; Phenylalanine metabolism; Chlorocyclohexane and chlorobenzene degradation; Benzoate degradation; Fluorobenzoate degradation; Tryptophan metabolism; Phenylalanine, tyrosine and tryptophan biosynthesis; Novobiocin biosynthesis; beta-Alanine metabolism; Taurine and hypotaurine metabolism; Selenocompound metabolism; Cyanoamino acid metabolism; D-Amino acid metabolism; Glutathione metabolism; Starch and sucrose metabolism; Other glycan degradation; Amino sugar and nucleotide sugar metabolism; Streptomycin biosynthesis; Polyketide sugar unit biosynthesis; Acarbose and validamycin biosynthesis; Lipopolysaccharide biosynthesis; O-Antigen nucleotide sugar biosynthesis; O-Antigen repeat unit biosynthesis; Exopolysaccharide biosynthesis; Peptidoglycan biosynthesis; Teichoic acid biosynthesis; Glycerolipid metabolism; Inositol phosphate metabolism; Glycerophospholipid metabolism; Ether lipid metabolism; Arachidonic acid metabolism; alpha-Linolenic acid metabolism; Sphingolipid metabolism; Pyruvate metabolism; Toluene degradation; Chloroalkane and chloroalkene degradation; Naphthalene degradation; Aminobenzoate degradation; Glyoxylate and dicarboxylate metabolism; Nitrotoluene degradation; Propanoate metabolism; Styrene degradation; Butanoate metabolism; C5-Branched dibasic acid metabolism; One carbon pool by folate; Methane metabolism; Carbon fixation by Calvin cycle; Other carbon fixation pathways; Thiamine metabolism; Riboflavin metabolism; Vitamin B6 metabolism; Nicotinate and nicotinamide metabolism; Pantothenate and CoA biosynthesis; Biotin metabolism; Lipoic acid metabolism; Folate biosynthesis; Porphyrin metabolism; Terpenoid backbone biosynthesis; Limonene degradation; Pinene, camphor and geraniol degradation; Nitrogen metabolism; Sulfur metabolism; Caprolactam degradation; Biosynthesis of various plant secondary metabolites; Biosynthesis of unsaturated fatty acids
